Terpenoid backbone biosynthesis in Bifidobacterium pullorum subsp. gallinarum
Subsystem of 78344.0 (lanl/friendlyNets), a genome-scale metabolic model of Bifidobacterium pullorum subsp. gallinarum. It holds 15 reactions and 7 genes.
The model file names no subsystems; reactions are grouped by the subsystem or pathway that their identifiers have in BiGG, VMH, KEGG or MetaCyc, so a group may be only a fragment of its pathway.

reaction | equation | compartment | EC | gene rule | PMID
rxn03958_c0: 1-Deoxy-D-xylulose-5-phosphate isomeroreductase | 2-C-methyl-D-erythritol4-phosphate + NADP <=> 1-deoxy-D-xylulose5-phosphate + NADPH + H+ | cytosol | 1.1.1.267 | WP_129236975.1 | -
rxn03907_c0: CTP: 2-C-Methyl-D-erythritol 4-phosphate cytidylyltransferase | CTP + 2-C-methyl-D-erythritol4-phosphate => PPi + 4--cytidine5-diphospho-2-C-methyl-D-erythritol | cytosol | 2.7.7.60 | WP_033505324.1 | -
rxn03908_c0: ATP:4-(Cytidine 5'-diphospho)-2-C-methyl-D-erythritol 2-phosphotransferase | 4--cytidine5-diphospho-2-C-methyl-D-erythritol + ATP => ADP + H+ + 2-phospho-4--cytidine5-diphospho-2-C-methyl-D-erythritol | cytosol | 2.7.1.148 | WP_129236624.1 | -
rxn03910_c0: 2-Phospho-4-(cytidine 5'-diphospho)-2-C-methyl-D-erythritol CMP-lyase (cyclizing) | 2-phospho-4--cytidine5-diphospho-2-C-methyl-D-erythritol <=> 2-C-methyl-D-erythritol2-4-cyclodiphosphate + CMP | cytosol | 4.6.1.12 | WP_129238307.1 | -
rxn14070_c0: (E)-4-hydroxy-3-methylbut-2-en-1-yl-diphosphate:oxidized ferredoxinoxidoreductase (hydrating) | 2 H+ + 2-C-methyl-D-erythritol2-4-cyclodiphosphate + 2 Reducedferredoxin => H2O + 1-Hydroxy-2-methyl-2-butenyl 4-diphosphate + 2 Oxidizedferredoxin | cytosol | 1.17.7.1 | - | -
rxn08352_c0: 1-hydroxy-2-methyl-2-(E)-butenyl 4-diphosphate reductase (dmpp) | 1-Hydroxy-2-methyl-2-butenyl 4-diphosphate + NADH + H+ => DMAPP + H2O + NAD | cytosol | 1.17.1.2 | WP_129237097.1 | -
rxn01213_c0: Dimethylallyl-diphosphate:isopentenyl-diphosphate | Isopentenyldiphosphate + DMAPP => Geranyldiphosphate + PPi + H+ | cytosol | 2.5.1.1 | - | -
rxn01466_c0: Geranyl-diphosphate:isopentenyl-diphosphate geranyltrans-transferase | Isopentenyldiphosphate + Geranyldiphosphate => PPi + H+ + Farnesyldiphosphate | cytosol | 2.5.1.10 | - | -
rxn01486_c0: trans,trans-Farnesyl-diphosphate:isopentenyl-diphosphate farnesyltranstransferase | Isopentenyldiphosphate + Farnesyldiphosphate => Geranylgeranyl diphosphate + PPi + H+ | cytosol | 2.5.1.29 | WP_129237133.1 | -
rxn16108_c0: (2E,6E)-farnesyl-diphosphate:isopentenyl-diphosphate farnesyltranstransferase (adding 4 isopentenyl units) | 4 Isopentenyldiphosphate + Farnesyldiphosphate => 4 PPi + 4 H+ + all-trans-Heptaprenyl diphosphate | cytosol | 2.5.1.30 | - | -
rxn04113_c0: isopentenyl-diphosphate:NAD(P)+ oxidoreductase | NADPH + H+ + 1-Hydroxy-2-methyl-2-butenyl 4-diphosphate => H2O + NADP + Isopentenyldiphosphate | cytosol | 1.17.1.2 | WP_129237097.1 | -
rxn16106_c0: (2Z,6E)-farnesyl-diphosphate:isopentenyl-diphosphate farnesylcistransferase (adding 7 isopentenyl units) | (2Z,6E)-Farnesyl diphosphate + 7 Isopentenyldiphosphate => (2Z,6Z,10Z,14Z,18Z,22Z,26Z,30Z,34E)-Decaprenyl diphosphate + 7 PPi + 7 H+ | cytosol | 2.5.1.86 | WP_129236977.1 | -
rxn04308_c0: (2E,6E)-farnesyl-diphosphate:isopentenyl-diphosphate cistransferase (adding 8 isopentenyl units) | 7 Isopentenyldiphosphate + trans,trans,cis-Geranylgeranyl diphosphate => 7 PPi + 7 H+ + Bactoprenyl diphosphate | cytosol | 2.5.1.31 | - | -
rxn01501_c0: (R)-Mevalonate:NADP+ oxidoreductase (CoA acylating) | 2 NADPH + 2 H+ + HMG-CoA => Mevalonic acid + 2 NADP + CoA | cytosol | 1.1.1.34 | - | -
rxn20839_c0: isopentenyl phosphate kinase | ATP + H+ + Isopentenyl phosphate => ADP + Isopentenyldiphosphate | cytosol | 2.7.4.-, 2.7.4.26 | - | -